AGORA2 Staphylococcus aureus M1510: Beta-alanine metabolism
Organism: Staphylococcus aureus M1510
4 reactions and 3 genes.

1. Aminobutyraldehyde Dehydrogenase (ABUTD), EC 1.2.1.-, 1.2.1.19, 1.2.1.3
   4-Aminobutanal + H2O + NAD+ -> 4-Aminobutanoate + 2 H+ + NADH  (cytosol)
   Genes: WWS_RS13775 or WWS_RS14785

2. 4-Aminobutyraldehyde:nad[c]+ oxidoreductase (ABUTR), EC 1.2.1.3
   4-Aminobutanal + H2O + NADP+ <-> 4-Aminobutanoate + 2 H+ + NADPH  (cytosol)
   Genes: WWS_RS13775 or WWS_RS14785

3. Aspartate 1-Decarboxylase (ASP1DC), EC 4.1.1.11, 4.1.1.15
   L-aspartate + H+ -> beta-alanine + CO2  (cytosol)
   Genes: 1169277.3.2587.peg

4. Beta-Aminopropion Aldehyde:NAD+ Oxidoreductase (BAMPPALDOX)
   beta-Aminopropion aldehyde + H2O + NAD+ -> beta-alanine + 2 H+ + NADH  (cytosol)
   Genes: WWS_RS14785 or WWS_RS13775